S1SBMLmodel (Benjamin-Reyes-S/MitoCore-curation-workflow): Cardiolipin synthesis
Organism: Homo sapiens
26 reactions and 35 genes.

- H2O [mitochondrion] + Phosphatidylcholine [mitochondrion] + 0.0448778 prot_pool pseudometabolite for unmeasured proteins [autoPACMEN] → H [mitochondrion] + Choline [mitochondrion] + Phosphatidate [mitochondrion]. PCHOLPm hs Phosphatidylcholine + H2O --> Phosphatidate + Choline (EC 3.1.4.4), encoded by PLD3 or PLD1 or PLD2 or PLD6.
- H [mitochondrion] + Phosphatidate [mitochondrion] + CTP [mitochondrion] + 0.00253309 prot_pool pseudometabolite for unmeasured proteins [autoPACMEN] → Diphosphate [mitochondrion] + CDP-diacylglycerol [mitochondrion] + arm reaction metabolite for splitting of CDSm forward [sMOMENT]. CDSm CTP + Phosphatidate --> Diphosphate + CDP-diacylglycerol (EC 2.7.7.41), encoded by TAMM41 or CDS1.
- CDP-diacylglycerol + sn-Glycerol 3-phosphate → H + CMP + Phosphatidylglycerophosphate in the mitochondrion. PGPPTm CDP-diacylglycerol + sn-Glycerol 3-phosphate --> CMP + Phosphatidylglycerophosphate (EC 2.7.8.5), encoded by PGS1.
- H2O [mitochondrion] + Phosphatidylglycerophosphate [mitochondrion] + 1.15741e-05 Pseudo-metabolite of protein ENSG00000110536 [sMOMENT] + 0.000264398 prot_pool pseudometabolite for unmeasured proteins [autoPACMEN] → Orthophosphate [mitochondrion] + Phosphatidylglycerol [mitochondrion]. PGPP hsm MitoCore Phosphatidylglycerophosphate + H2O --> Phosphatidylglycerol + Orthophosphate (EC 3.1.3.27), encoded by PTPMT1.
- CDP-diacylglycerol + Phosphatidylglycerol → H + CMP + Cardiolipin in the mitochondrion. CLS hsm MitoCore Phosphatidylglycerol + CDP-diacylglycerol --> Cardiolipin + CMP (EC 2.7.8.41), encoded by CRLS1.
- Cardiolipin + Glycerol → 2 Phosphatidylglycerol in the mitochondrion. CLPN MitoCore 2 Phosphatidylglycerol --> Cardiolipin + Glycerol (EC 2.7.8.-), encoded by CRLS1.
- 2 Phosphatidylglycerol → Cardiolipin + Glycerol in the mitochondrion. CLPN MitoCore 2 Phosphatidylglycerol --> Cardiolipin + Glycerol (EC 2.7.8.-), encoded by CRLS1.
- Diphosphate [mitochondrion] + CDP-diacylglycerol [mitochondrion] + 0.00253309 prot_pool pseudometabolite for unmeasured proteins [autoPACMEN] → H [mitochondrion] + Phosphatidate [mitochondrion] + CTP [mitochondrion] + arm reaction metabolite for splitting of CDSm [sMOMENT]. CDSm CTP + Phosphatidate --> Diphosphate + CDP-diacylglycerol (EC 2.7.7.41), encoded by TAMM41 or CDS1.
- H [mitochondrion] + Phosphatidate [mitochondrion] + CTP [mitochondrion] + 4.96032e-05 Pseudo-metabolite of protein ENSG00000101290 [sMOMENT] + 0.0025505 prot_pool pseudometabolite for unmeasured proteins [autoPACMEN] → Diphosphate [mitochondrion] + CDP-diacylglycerol [mitochondrion] + arm reaction metabolite for splitting of CDSm forward [sMOMENT]. CDSm CTP + Phosphatidate --> Diphosphate + CDP-diacylglycerol (EC 2.7.7.41), encoded by CDS2.
- Diphosphate [mitochondrion] + CDP-diacylglycerol [mitochondrion] + 4.96032e-05 Pseudo-metabolite of protein ENSG00000101290 [sMOMENT] + 0.0025505 prot_pool pseudometabolite for unmeasured proteins [autoPACMEN] → H [mitochondrion] + Phosphatidate [mitochondrion] + CTP [mitochondrion] + arm reaction metabolite for splitting of CDSm [sMOMENT]. CDSm CTP + Phosphatidate --> Diphosphate + CDP-diacylglycerol (EC 2.7.7.41), encoded by CDS2.
- ADP [mitochondrion] + CTP [mitochondrion] + 4.53302e-05 prot_pool pseudometabolite for unmeasured proteins [autoPACMEN] → ATP [mitochondrion] + CDP [mitochondrion] + arm reaction metabolite for splitting of NDPK3m [sMOMENT]. NDPK3m ATP + CDP --> ADP + CTP (EC 2.7.4.6), encoded by NME3 or NME7 or NME6 or NME2.
- ADP [mitochondrion] + CDP [mitochondrion] + 3.80518e-06 Pseudo-metabolite of protein ENSG00000134326 [sMOMENT] + 0.000188158 prot_pool pseudometabolite for unmeasured proteins [autoPACMEN] → ATP [mitochondrion] + CMP [mitochondrion] + arm reaction metabolite for splitting of CYTK1m [sMOMENT]. CYTK1m ATP + CMP --> ADP + CDP (EC 2.7.4.14, 2.7.4.25), encoded by CMPK2.
- ADP [mitochondrion] + CDP [mitochondrion] + 3.80518e-06 Pseudo-metabolite of protein ENSG00000162368 [sMOMENT] + 8.45586e-05 prot_pool pseudometabolite for unmeasured proteins [autoPACMEN] → ATP [mitochondrion] + CMP [mitochondrion] + arm reaction metabolite for splitting of CYTK1m [sMOMENT]. CYTK1m ATP + CMP --> ADP + CDP (EC 2.7.4.14, 2.7.4.25), encoded by CMPK1.
- ATP [mitochondrion] + CDP [mitochondrion] + 4.53302e-05 prot_pool pseudometabolite for unmeasured proteins [autoPACMEN] → ADP [mitochondrion] + CTP [mitochondrion] + arm reaction metabolite for splitting of NDPK3m forward [sMOMENT]. NDPK3m ATP + CDP --> ADP + CTP (EC 2.7.4.6), encoded by NME3 or NME7 or NME6 or NME2.
- ADP [mitochondrion] + CTP [mitochondrion] + 2.62055e-06 Pseudo-metabolite of protein ENSG00000103202 [sMOMENT] + 5.41378e-05 prot_pool pseudometabolite for unmeasured proteins [autoPACMEN] → ATP [mitochondrion] + CDP [mitochondrion] + arm reaction metabolite for splitting of NDPK3m [sMOMENT]. NDPK3m ATP + CDP --> ADP + CTP (EC 2.7.4.6), encoded by NME4.
- ATP [mitochondrion] + CDP [mitochondrion] + 2.62055e-06 Pseudo-metabolite of protein ENSG00000103202 [sMOMENT] + 5.41378e-05 prot_pool pseudometabolite for unmeasured proteins [autoPACMEN] → ADP [mitochondrion] + CTP [mitochondrion] + arm reaction metabolite for splitting of NDPK3m forward [sMOMENT]. NDPK3m ATP + CDP --> ADP + CTP (EC 2.7.4.6), encoded by NME4.
- ADP [mitochondrion] + CTP [mitochondrion] + 2.62055e-06 Pseudo-metabolite of protein ENSG00000239672 [sMOMENT] + 4.49397e-05 prot_pool pseudometabolite for unmeasured proteins [autoPACMEN] → ATP [mitochondrion] + CDP [mitochondrion] + arm reaction metabolite for splitting of NDPK3m [sMOMENT]. NDPK3m ATP + CDP --> ADP + CTP (EC 2.7.4.6), encoded by NME1.
- ATP [mitochondrion] + CDP [mitochondrion] + 2.62055e-06 Pseudo-metabolite of protein ENSG00000239672 [sMOMENT] + 4.49397e-05 prot_pool pseudometabolite for unmeasured proteins [autoPACMEN] → ADP [mitochondrion] + CTP [mitochondrion] + arm reaction metabolite for splitting of NDPK3m forward [sMOMENT]. NDPK3m ATP + CDP --> ADP + CTP (EC 2.7.4.6), encoded by NME1.
- ATP [cytosol] + Glycerol [cytosol] + 9.83965e-06 prot_pool pseudometabolite for unmeasured proteins [autoPACMEN] → H [cytosol] + ADP [cytosol] + sn-Glycerol 3-phosphate [cytosol] + arm reaction metabolite for splitting of GLYK [sMOMENT]. GLYK ATP + Glycerol --> ADP + sn-Glycerol 3-phosphate (EC 2.7.1.30), encoded by GK5 or GK2 or GK3.
- sn-Glycerol 3-phosphate [cytosol] + 1.64 Proton Motive Force [mitochondrion] → sn-Glycerol 3-phosphate [mitochondrion] + 1.64 Proton Motive Force [cytosol]. GLYC3Ptm Glycerol 3-phosphate transport - diffusion, no gene assigned.
- Palmitoyl-CoA [mitochondrion] + sn-Glycerol 3-phosphate [mitochondrion] + 1.32379 prot_pool pseudometabolite for unmeasured proteins [autoPACMEN] → CoA [mitochondrion] + 1-Acyl-sn-glycerol 3-phosphate [mitochondrion] + arm reaction metabolite for splitting of GPAMm_hsB_MitoCore [sMOMENT]. GPAMm hsB MitoCore sn-Glycerol 3-phosphate + Acyl-CoA --> 1-Acyl-sn-glycerol 3-phosphate + CoA (EC 2.3.1.15), encoded by GPAT2 or GPAM or GPAT3.
- Palmitoyl-CoA + 1-Acyl-sn-glycerol 3-phosphate → CoA + Phosphatidate in the mitochondrion. AGPAT1B MitoCore 1-Acyl-sn-glycerol 3-phosphate + Acyl-CoA --> Phosphatidate + CoA (EC 2.3.1.51), encoded by AGPAT5 or ABHD5 or AGPAT4 or MBOAT2 or AGPAT3 or AGPAT2 or MBOAT1 or LCLAT1 or AGPAT1.
- Palmitoyl-CoA [mitochondrion] + sn-Glycerol 3-phosphate [mitochondrion] + 0.0271798 Pseudo-metabolite of protein ENSG00000158669 [sMOMENT] + 1.41528 prot_pool pseudometabolite for unmeasured proteins [autoPACMEN] → CoA [mitochondrion] + 1-Acyl-sn-glycerol 3-phosphate [mitochondrion] + arm reaction metabolite for splitting of GPAMm_hsB_MitoCore [sMOMENT]. GPAMm hsB MitoCore sn-Glycerol 3-phosphate + Acyl-CoA --> 1-Acyl-sn-glycerol 3-phosphate + CoA (EC 2.3.1.15), encoded by GPAT4.
- ATP [cytosol] + Glycerol [cytosol] + 1.66334e-07 Pseudo-metabolite of protein ENSG00000198814 [sMOMENT] + 1.01871e-05 prot_pool pseudometabolite for unmeasured proteins [autoPACMEN] → H [cytosol] + ADP [cytosol] + sn-Glycerol 3-phosphate [cytosol] + arm reaction metabolite for splitting of GLYK [sMOMENT]. GLYK ATP + Glycerol --> ADP + sn-Glycerol 3-phosphate (EC 2.7.1.30), encoded by GK.
- ATP [mitochondrion] + CMP [mitochondrion] + 2.13675e-06 Pseudo-metabolite of protein ENSG00000134326 [sMOMENT] + 0.000105658 prot_pool pseudometabolite for unmeasured proteins [autoPACMEN] → ADP [mitochondrion] + CDP [mitochondrion] + arm reaction metabolite for splitting of CYTK1m forward [sMOMENT]. CYTK1m ATP + CMP --> ADP + CDP (EC 2.7.4.14, 2.7.4.25), encoded by CMPK2.
- ATP [mitochondrion] + CMP [mitochondrion] + 2.13675e-06 Pseudo-metabolite of protein ENSG00000162368 [sMOMENT] + 4.74829e-05 prot_pool pseudometabolite for unmeasured proteins [autoPACMEN] → ADP [mitochondrion] + CDP [mitochondrion] + arm reaction metabolite for splitting of CYTK1m forward [sMOMENT]. CYTK1m ATP + CMP --> ADP + CDP (EC 2.7.4.14, 2.7.4.25), encoded by CMPK1.

Genes: PLD3, PLD1, PLD2, PLD6, AGPAT5, ABHD5, AGPAT4, MBOAT2, AGPAT3, AGPAT2, MBOAT1, LCLAT1, AGPAT1, PGS1, CRLS1, GK5, GK2, GK3, GK, GPAT2, GPAM, GPAT3, GPAT4, PTPMT1, TAMM41, CDS1, CDS2, CMPK2, CMPK1, NME3, NME7, NME6, NME2, NME4, NME1